Pathway: Sphingolipid metabolism - Streptomyces noursei NK660
KEGG pathway salu00600
Organism: Streptomyces noursei NK660 (Prokaryotes > Bacteria > Actinomycetota > Streptomyces)
Derived from the reference map by orthology, which does not show that the pathway is active here.
Class: Metabolism > Lipid metabolism

Reactions
Digalactosylceramide => Galactosylceramide. Digalactosylceramide + H2O <=> Galactosylceramide + D-Galactose (R04019, EC 3.2.1.22). Catalysed by alpha-galactosidase: DC74_1736.
Gangliotriaosylceramide-II3 sulfate => Lactosylceramide sulfate. Gangliotriaosylceramide-II3 sulfate + H2O <=> Lactosylceramide sulfate + N-Acetyl-D-galactosamine (R12963, EC 3.2.1.52). Catalysed by hexosaminidase: DC74_3257, DC74_5048, DC74_3384.
GM4 => Galactosylceramide. Galactosylceramide + N-Acetylneuraminate <=> GM4 + H2O (R04018, EC 3.2.1.18). Catalysed by sialidase-1: DC74_6539.
Globoside => alpha-D-Galactosyl-(1->4)-beta-D-galactosyl-(1->4)-beta-D-glucosyl-(1<->1)-ceramide. alpha-D-Galactosyl-(1->4)-beta-D-galactosyl-(1->4)-beta-D-glucosyl-(1<->1)-ceramide + N-Acetyl-D-galactosamine <=> Globoside + H2O (R04184, EC 3.2.1.52). Catalysed by hexosaminidase: DC74_3257, DC74_5048, DC74_3384.
alpha-D-Galactosyl-(1->4)-beta-D-galactosyl-(1->4)-beta-D-glucosyl-(1<->1)-ceramide => Lactosylceramide. alpha-D-Galactosyl-(1->4)-beta-D-galactosyl-(1->4)-beta-D-glucosyl-(1<->1)-ceramide + H2O <=> D-Galactose + Lactosylceramide (R03618, EC 3.2.1.22). Catalysed by alpha-galactosidase: DC74_1736.
N-Acetyl-D-galactosaminyl-(N-acetylneuraminyl)-D-galactosyl-D-glucosylceramide => GM3. N-Acetyl-D-galactosaminyl-(N-acetylneuraminyl)-D-galactosyl-D-glucosylceramide + H2O <=> GM3 + N-Acetyl-D-galactosamine (R04586, EC 3.2.1.52). Catalysed by hexosaminidase: DC74_3257, DC74_5048, DC74_3384.
GM3 => Lactosylceramide. Lactosylceramide + N-Acetylneuraminate <=> GM3 + H2O (R03491, EC 3.2.1.18). Catalysed by sialidase-1: DC74_6539.
GA2 => Lactosylceramide. GA2 + H2O <=> Lactosylceramide + N-Acetyl-D-galactosamine (R03492, EC 3.2.1.52). Catalysed by hexosaminidase: DC74_3257, DC74_5048, DC74_3384.
